Transport, Outer Membrane Porin in Olsenella umbonata DSM 22620
Subsystem of EMBL GEMs Olsenella umbonata DSM 22620, a genome-scale metabolic model of Olsenella umbonata DSM 22620. It holds 28 reactions.
The model file names no subsystems; reactions are grouped by the subsystem or pathway that their identifiers have in BiGG, VMH, KEGG or MetaCyc, so a group may be only a fragment of its pathway.

- L-alanine-D-glutamate-meso-2,6-diaminoheptanedioate [extracellular space] <-> L-alanine-D-glutamate-meso-2,6-diaminoheptanedioate [periplasm]. LalaDgluMdap (tripeptide) transport via diffusion (extracellular to periplasm), no gene assigned.
- L-alanine-D-glutamate-meso-2,6-diaminoheptanedioate-D-alanine [extracellular space] <-> L-alanine-D-glutamate-meso-2,6-diaminoheptanedioate-D-alanine [periplasm]. LalaDgluMdapDala (pentapeptide) transport via diffusion (extracellular to periplasm), no gene assigned.
- N-Acetyl-D-glucosamine [extracellular space] <-> N-Acetyl-D-glucosamine [periplasm]. N-Acetyl-D-glucosamine transport via diffusion (extracellular to periplasm), no gene assigned.
- N-Acetyl-D-mannosamine [extracellular space] <-> N-Acetyl-D-mannosamine [periplasm]. N-acetyl-D-mannosamine transport via diffusion (extracellular to periplasm), no gene assigned.
- Adenine [extracellular space] <-> Adenine [periplasm]. Adenine transport via diffusion (extracellular to periplasm), no gene assigned.
- N-Acetyl-D-glucosamine(anhydrous)N-Acetylmuramic acid [extracellular space] <-> N-Acetyl-D-glucosamine(anhydrous)N-Acetylmuramic acid [periplasm]. GlcNAc-anhMurNAc transport via diffusion (extracellular to periplasm), no gene assigned.
- L-Ascorbate [extracellular space] <-> L-Ascorbate [periplasm]. L-ascorbate transport via diffusion (extracellular to periplasm), no gene assigned.
- Arsenite [extracellular space] <-> Arsenite [periplasm]. Arsenite transport via diffusion (extracellular to periplasm), no gene assigned.
- Calcium [extracellular space] <-> Calcium [periplasm]. Calcium (Ca+2) transport via diffusion (extracellular to periplasm) (EC 3.6.3.8), no gene assigned.
- Cadmium [extracellular space] <-> Cadmium [periplasm]. Cadmium (Cd+2) transport via diffusion (extracellular to periplasm), no gene assigned.
- Chloride [extracellular space] <-> Chloride [periplasm]. Chloride (Cl-1) transport via diffusion (extracellular to periplasm), no gene assigned.
- Cu2+ [extracellular space] <-> Cu2+ [periplasm]. Copper (Cu+2) transport via diffusion (extracellular to periplasm), no gene assigned.
- D-Alanine [extracellular space] <-> D-Alanine [periplasm]. D-Alanine transport via diffusion (extracellular to periplasm), no gene assigned.
- Decanoate (n-C10:0) [extracellular space] <-> Decanoate (n-C10:0) [periplasm]. Decanoate transport via diffusion (extracellular to periplasm), no gene assigned.
- Fructoselysine [extracellular space] <-> Fructoselysine [periplasm]. Fructoselysine transporter via diffusion (extracellular), no gene assigned.
- D-Fructose [extracellular space] <-> D-Fructose [periplasm]. D-fructose transport via diffusion (extracellular to periplasm), no gene assigned.
- Glycerophosphoglycerol [extracellular space] <-> Glycerophosphoglycerol [periplasm]. Glycerophoglycerol transport via diffusion (extracellular to periplasm), no gene assigned.
- H2O [extracellular space] <-> H2O [periplasm]. H2O transport via diffusion (extracellular to periplasm), spontaneous (no gene).
- L-Histidine [extracellular space] <-> L-Histidine [periplasm]. L-histidine transport via diffusion (extracellular to periplasm), no gene assigned.
- Potassium [extracellular space] <-> Potassium [periplasm]. Potassium transport via diffusion (extracellular to periplasm), no gene assigned.
- L-Lysine [extracellular space] <-> L-Lysine [periplasm]. L-lysine transport via diffusion (extracellular to periplasm), no gene assigned.
- Magnesium [extracellular space] <-> Magnesium [periplasm]. Magnesium (Mg+2) transport via diffusion (extracellular to periplasm), no gene assigned.
- Ammonium [extracellular space] <-> Ammonium [periplasm]. Ammonia transport via diffusion (extracellular to periplasm), spontaneous (no gene).
- Nitrite [extracellular space] <-> Nitrite [periplasm]. Nitrite transport via diffusion (extracellular to periplasm), no gene assigned.
- Octanoate (n-C8:0) [extracellular space] <-> Octanoate (n-C8:0) [periplasm]. Octanoate transport via diffusion (extracellular to periplasm), no gene assigned.
- Ornithine [extracellular space] <-> Ornithine [periplasm]. Ornithine transport via diffusion (extracellular to periplasm), no gene assigned.
- Sucrose [extracellular space] <-> Sucrose [periplasm]. Sucrose transport transport via diffusion (extracellular to periplasm), no gene assigned.
- Trehalose [extracellular space] <-> Trehalose [periplasm]. Trehalose transport via diffusion (extracellular to periplasm), no gene assigned.